One subsystem of Genome-scale model of Yarrowia lipolytica W29 (yhong075-sketch/iyali26_gem), a genome-scale metabolic model of Yarrowia lipolytica: 45 reactions and 30 genes.

reaction | equation | compartment | EC | gene rule | PMID
ethanolamine kinase | ATP + ethanolamine => 2 H+_p+1 + ADP + O-phosphoethanolamine | cytoplasm | 2.7.1.82 | YALI1_E20159g [YALI1E20159g] | -
glycerol-3-phosphate dehydrogenase (NAD) | 2 H+_p+1 + NADH + dihydroxyacetone phosphate => NAD + glycerol 3-phosphate | cytoplasm | 1.1.1.8 | COBRAProtein381 [YALI1B04433g] | -
phosphoethanolamine cytidyltransferase | H+_p+1 + CTP + O-phosphoethanolamine => diphosphate + CDP-ethanolamine | cytoplasm | 2.7.7.14 | YALI1_C08197g [YALI1C08197g] | -
glycerol-3-phosphate dehydrogenase (fad) | FAD + glycerol 3-phosphate => dihydroxyacetone phosphate + FADH2 + 2 H+_p+1 | mitochondria | 1.1.5.3 | YALI1_B18499g [YALI1B18499g] | -
glycerol-3-phosphate/dihydroxyacetone phosphate acyltransferase | acyl-CoA + dihydroxyacetone phosphate => CoA + acylglycerone phosphate | endosomal membrane | 2.3.1.42 | YALI1_C00230g [YALI1C00230g] | -
glycerol-3-phosphate/dihydroxyacetone phosphate acyltransferase | acyl-CoA + dihydroxyacetone phosphate => acylglycerone phosphate + CoA | lipid particle | 2.3.1.42 | YALI1_C00230g [YALI1C00230g] | -
acyldihydroxyacetonephosphate reductase | acylglycerone phosphate + H+_p+1 + NADPH <=> 1-acyl-sn-glycerol 3-phosphate + NADP(+)_C21H28N7O17P3 | lipid particle | - | - | -
glycerol-3-phosphate/dihydroxyacetone phosphate acyltransferase | acyl-CoA + glycerol 3-phosphate => CoA + 1-acyl-sn-glycerol 3-phosphate | endosomal membrane | 2.3.1.15 | YALI1_C00230g [YALI1C00230g] | - Closed in the default model.
glycerophosphodiester phosphodiesterase (glycerophosphocholine) | H2O + sn-glycero-3-phosphocholine => choline + glycerol 3-phosphate | cytoplasm | 3.1.4.46, 3.1.4.2 | YALI1_E38859g [YALI1E38859g] | -
choline kinase | ATP + choline => H+_p+1 + ADP + choline phosphate | cytoplasm | 2.7.1.32 | YALI1_E20159g [YALI1E20159g] | -
choline phosphate cytididyltransferase | choline phosphate + CTP => diphosphate + CDP-choline | cytoplasm | 2.7.7.15 | YALI1_D22834g [YALI1D22834g] | -
phosphatidylserine decarboxylase | H+_p+1 + phosphatidyl-L-serine => CO2 + phosphatidylethanolamine | Golgi membrane | 4.1.1.65 | YALI1_D04432g [YALI1D04432g] | -
phosphatidylserine decarboxylase | H+_p+1 + phosphatidyl-L-serine => CO2 + phosphatidylethanolamine | vacuolar membrane | 4.1.1.65 | YALI1_D04432g [YALI1D04432g] | -
choline/ethanolaminephosphotransferase | CDP-ethanolamine + diglyceride => H+_p+1 + CMP + phosphatidylethanolamine | endosomal membrane | 2.7.8.1, 2.7.8.2 | YALI1_C15420g [YALI1C15420g] | - Closed in the default model.
PE diacylglycerol acyltransferase | phosphatidylethanolamine + diglyceride <=> triglyceride + 1-acylglycerophosphoethanolamine | endosomal membrane | - | COBRAProtein908 [YALI1E20049g] | -
phosphatidylethanolamine methyltransferase | S-adenosyl-L-methionine + phosphatidylethanolamine => H+_p+1 + S-adenosyl-L-homocysteine + phosphatidyl-N-methylethanolamine | endosomal membrane | 2.1.1.17 | COBRAProtein930 [YALI1E07347g] | -
phospholipid methyltransferase | S-adenosyl-L-methionine + phosphatidyl-N-methylethanolamine => H+_p+1 + S-adenosyl-L-homocysteine + phosphatidyl-N,N-dimethylethanolamine | endosomal membrane | 2.1.1.71 | COBRAProtein938 [YALI1E15432g] | -
phospholipid methyltransferase | S-adenosyl-L-methionine + phosphatidyl-N,N-dimethylethanolamine => H+_p+1 + S-adenosyl-L-homocysteine + phosphatidylcholine | endosomal membrane | 2.1.1.71 | COBRAProtein938 [YALI1E15432g] | -
PC phospholipase B | H2O + phosphatidylcholine => H+_p+1 + 1-acylglycerophosphocholine + fatty acid | endosomal membrane | 3.1.1.5 | COBRAProtein909 [YALI1B14733g] | -
LPC phospholipase B | H2O + 1-acylglycerophosphocholine => H+_p+1 + sn-glycero-3-phosphocholine + fatty acid | endosomal membrane | 3.1.1.5 | COBRAProtein909 [YALI1B14733g] | -
CDP-diacylglycerol synthase | CTP + H+_p+1 + phosphatidate <=> CDP-diacylglycerol + diphosphate | endosomal membrane | 2.7.7.41 | YALI1_E17431g [YALI1E17431g] | -
phosphatidylinositol synthase | CDP-diacylglycerol + myo-inositol => H+_p+1 + CMP + 1-phosphatidyl-1D-myo-inositol | endosomal membrane | 2.7.8.11 | YALI1_F27002g [YALI1F27002g] | -
PS synthase | CDP-diacylglycerol + L-serine => H+_p+1 + CMP + phosphatidyl-L-serine | endosomal membrane | 2.7.8.8 | YALI1_D10930g [YALI1D10930g] | -
Phosphatidyl-N-methylethanolamine N-methyltransferase, yeast-specific | S-adenosyl-L-methionine [cytoplasm] + 0.01 phosphatidyl-N,N-dimethylethanolamine [endosomal membrane] => H+_p+1 [cytoplasm] + S-adenosyl-L-homocysteine [cytoplasm] + 0.01 phosphatidylcholine [cytoplasm] | several | - | COBRAProtein1034 [YALI0E12442g] | -
cholinephosphotransferase | CDP-choline + diglyceride => H+_p+1 + CMP + phosphatidylcholine | endosomal membrane | 2.7.8.2 | YALI1_C15420g [YALI1C15420g] | -
PC phospholipase B | H2O + phosphatidylcholine => H+_p+1 + 1-acylglycerophosphocholine + fatty acid | endosome | 3.1.1.5 | YALI1_E19263g [YALI1E19263g] or YALI1_D10495g [YALI1D10495g] or COBRAProtein910 [YALI1B02733g] or COBRAProtein913 [YALI1E26513g] | -
LPC phospholipase B | H2O + 1-acylglycerophosphocholine => H+_p+1 + sn-glycero-3-phosphocholine + fatty acid | endosome | 3.1.1.5 | YALI1_E19263g [YALI1E19263g] or YALI1_D10495g [YALI1D10495g] or COBRAProtein910 [YALI1B02733g] or COBRAProtein913 [YALI1E26513g] | -
PE phospholipase B | H2O + phosphatidylethanolamine => H+_p+1 + fatty acid + 1-acylglycerophosphoethanolamine | endosome | 3.1.1.5 | YALI1_E19263g [YALI1E19263g] or YALI1_D10495g [YALI1D10495g] or COBRAProtein910 [YALI1B02733g] or COBRAProtein913 [YALI1E26513g] | -
LPE phospholipase B | H2O + 1-acylglycerophosphoethanolamine => H+_p+1 + fatty acid + sn-glycero-3-phosphoethanolamine | endosome | 3.1.1.5 | YALI1_E19263g [YALI1E19263g] or YALI1_D10495g [YALI1D10495g] or COBRAProtein910 [YALI1B02733g] or COBRAProtein913 [YALI1E26513g] | -
PS phospholipase B | H2O + phosphatidyl-L-serine => H+_p+1 + fatty acid + 1-acylglycerophosphoserine | endosome | 3.1.1.5 | YALI1_E19263g [YALI1E19263g] or YALI1_D10495g [YALI1D10495g] or COBRAProtein910 [YALI1B02733g] or COBRAProtein913 [YALI1E26513g] | -
LPS phospholipase B | H2O + 1-acylglycerophosphoserine => H+_p+1 + fatty acid + sn-glycero-3-phosphoserine | endosome | 3.1.1.5 | YALI1_E19263g [YALI1E19263g] or YALI1_D10495g [YALI1D10495g] or COBRAProtein910 [YALI1B02733g] or COBRAProtein913 [YALI1E26513g] | -
LPI phospholipase B | H2O + 1-acylglycerophosphoinositol => H+_p+1 + 1-(sn-glycero-3-phospho)-1D-myo-inositol + fatty acid | endosome | 3.1.1.5 | YALI1_E19263g [YALI1E19263g] or YALI1_D10495g [YALI1D10495g] or COBRAProtein910 [YALI1B02733g] or COBRAProtein913 [YALI1E26513g] | -
PC phospholipase D | H2O + phosphatidylcholine => H+_p+1 + choline + phosphatidate | endosome | 3.1.4.4 | YALI1_E22633g [YALI1E22633g] | -
phospholipase D | H2O + phosphatidylcholine => H+_p+1 + choline + phosphatidate | endosome | 3.1.4.4 | YALI1_E22633g [YALI1E22633g] | -
ATP:ethanolamine O-phosphotransferase | ATP + ethanolamine => 2 H+_p+1 + ADP + O-phosphoethanolamine | cytoplasm | 2.7.1.82 | YALI1_B12742g [YALI1B12742g] | -
CDP-diacylglycerol synthase | CTP + H+_p+1 + phosphatidate <=> CDP-diacylglycerol + diphosphate | mitochondrial membrane | 2.7.7.41 | YALI1_E17431g [YALI1E17431g] | -
cardiolipin synthase | CDP-diacylglycerol + phosphatidylglycerol => H+_p+1 + CMP + cardiolipin | mitochondrial membrane | 2.7.8.- | YALI1_F31283g [YALI1F31283g] | -
CL phospholipase | H2O + cardiolipin => H+_p+1 + monolysocardiolipin + fatty acid | mitochondrial membrane | - | YALI1_D22083g [YALI1D22083g] | -
MLCL:PC acyltransferase | phosphatidylcholine + monolysocardiolipin <=> 1-acylglycerophosphocholine + cardiolipin | mitochondrial membrane | - | YALI1_C19814g [YALI1C19814g] | -
lysophosphatidylcholine acyltransferase | 1-acylglycerophosphocholine + acyl-CoA => phosphatidylcholine + CoA | mitochondrial membrane | 2.3.1.23 | - | -
lysoPC acyltransferase, mitochondrial membrane | 1-acylglycerophosphocholine + acyl-CoA => phosphatidylcholine + CoA | mitochondrial membrane | - | - | -
phosphatidylserine decarboxylase | H+_p+1 + phosphatidyl-L-serine => CO2 + phosphatidylethanolamine | mitochondrial membrane | 4.1.1.65 | YALI1_D27274g [YALI1D27274g] | -
phosphatidylglycerolphosphate synthase | CDP-diacylglycerol + glycerol 3-phosphate => H+_p+1 + CMP + 3-(3-sn-phosphatidyl)-sn-glycerol 1-phosphate | mitochondrial membrane | 2.7.8.5 | YALI1_E17162g [YALI1E17162g] | -
PGP phosphatase | H2O + 3-(3-sn-phosphatidyl)-sn-glycerol 1-phosphate => phosphate + phosphatidylglycerol | mitochondrial membrane | - | YALI1_A13994g [YALI1A13994g] | -
PG phospholipase C | H2O + phosphatidylglycerol => H+_p+1 + glycerol 3-phosphate + diglyceride | mitochondrial membrane | 3.1.4.2 | YALI1_F11605g [YALI1F11605g] | -

Subsystem: Glycerophospholipid metabolism